One subsystem of Lactobacillus rhamnosus strain Lr032 (Tjmoutinho/Lactobacillus), a genome-scale metabolic model of Lacticaseibacillus rhamnosus: 12 reactions and 6 genes.
The model file names no subsystems; reactions are grouped by the subsystem or pathway that their identifiers have in BiGG, VMH, KEGG or MetaCyc, so a group may be only a fragment of its pathway.

1. [Acyl-carrier-protein] acetyltransferase
   CoA + H+ + hexadecanoyl-acp <-> Palmitoyl-CoA + ACP  (cytosol)
   Genes: 47715__SBML_DOTaSBML_DOT__peg_._3458

2. Malonyl-CoA:[acyl-carrier-protein] S-malonyltransferase, EC 2.3.1.39, 2.3.1.85, 2.3.1.86
   H+ + Malonyl-CoA + ACP <-> CoA + Malonyl-acyl-carrierprotein-  (cytosol)
   Genes: 47715__SBML_DOTaSBML_DOT__peg_._3458

3. butyryl-[acyl-carrier protein]:malonyl-[acyl-carrier-protein] C-acyltransferase (decarboxylating), EC 2.3.1.179, 2.3.1.180, 2.3.1.41
   Butyryl-ACP + Malonyl-acyl-carrierprotein- -> CO2 + 3-Oxohexanoyl-[acp] + ACP  (cytosol)
   Genes: 47715__SBML_DOTaSBML_DOT__peg_._3139 and 47715__SBML_DOTaSBML_DOT__peg_._3455

4. acetyl-CoA:[acyl-carrier-protein] S-acetyltransferase, EC 2.3.1.179, 2.3.1.180, 2.3.1.38
   Acetyl-CoA + ACP <-> CoA + Acetyl-ACP  (cytosol)
   Genes: 47715__SBML_DOTaSBML_DOT__peg_._3139 and 47715__SBML_DOTaSBML_DOT__peg_._3455

5. Acyl-[acyl-carrier-protein]:malonyl-[acyl-carrier-protein] C-acyltransferase (decarboxylating), EC 2.3.1.179, 2.3.1.180, 2.3.1.41
   Malonyl-acyl-carrierprotein- + Acetyl-ACP -> CO2 + Acetoacetyl-ACP + ACP  (cytosol)
   Genes: 47715__SBML_DOTaSBML_DOT__peg_._3139 and 47715__SBML_DOTaSBML_DOT__peg_._3455

6. hexanoyl-[acyl-carrier protein]:malonyl-[acyl-carrier-protein] C-acyltransferase (decarboxylating), EC 2.3.1.179, 2.3.1.180, 2.3.1.41
   H+ + Hexanoyl-ACP + Malonyl-acyl-carrierprotein- -> CO2 + 3-oxooctanoyl-acp + ACP  (cytosol)
   Genes: 47715__SBML_DOTaSBML_DOT__peg_._3139 and 47715__SBML_DOTaSBML_DOT__peg_._3455

7. Decanoyl-[acyl-carrier protein]:malonyl-[acyl-carrier-protein] C-acyltransferase (decarboxylating), EC 2.3.1.179, 2.3.1.180, 2.3.1.41
   Decanoyl-ACP + Malonyl-acyl-carrierprotein- -> CO2 + 3-oxododecanoyl-acp + ACP  (cytosol)
   Genes: 47715__SBML_DOTaSBML_DOT__peg_._3139 and 47715__SBML_DOTaSBML_DOT__peg_._3455

8. dodecanoyl-[acyl-carrier-protein]:malonyl-[acyl-carrier-protein] C-acyltransferase (decarboxylating), EC 2.3.1.179, 2.3.1.180, 2.3.1.41
   Dodecanoyl-ACP + Malonyl-acyl-carrierprotein- -> CO2 + 3-oxotetradecanoyl-acp + ACP  (cytosol)
   Genes: 47715__SBML_DOTaSBML_DOT__peg_._3139 and 47715__SBML_DOTaSBML_DOT__peg_._3455

9. Tetradecanoyl-[acyl-carrier protein]:malonyl-[acyl-carrier-protein] C-acyltransferase (decarboxylating), EC 2.3.1.179, 2.3.1.180, 2.3.1.41
   Myristoyl-ACP + Malonyl-acyl-carrierprotein- -> CO2 + 3-oxohexadecanoyl-acp + ACP  (cytosol)
   Genes: 47715__SBML_DOTaSBML_DOT__peg_._3139 and 47715__SBML_DOTaSBML_DOT__peg_._3455

10. Octanoyl-[acyl-carrier protein]:malonyl-[acyl-carrier-protein] C-acyltransferase (decarboxylating), EC 2.3.1.179, 2.3.1.180, 2.3.1.41
   Octanoyl-ACP + Malonyl-acyl-carrierprotein- -> CO2 + 3-oxodecanoyl-acp + ACP  (cytosol)
   Genes: 47715__SBML_DOTaSBML_DOT__peg_._3139 and 47715__SBML_DOTaSBML_DOT__peg_._3455

11. Palmitate:CoA ligase (AMP-forming), EC 6.2.1.3
   ATP + CoA + Palmitate -> PPi + AMP + H+ + Palmitoyl-CoA  (cytosol)
   Genes: 47715__SBML_DOTaSBML_DOT__peg_._398 or 47715__SBML_DOTaSBML_DOT__peg_._959

12. Acetyl-CoA:carbon-dioxide ligase (ADP-forming), EC 6.4.1.2
   ATP + Acetyl-CoA + H2CO3 <-> ADP + Phosphate + H+ + Malonyl-CoA  (cytosol)
   Genes: 47715__SBML_DOTaSBML_DOT__peg_._3104

Subsystem: Fatty acid biosynthesis